One subsystem of KBase model GCF_000231405.2, a genome-scale metabolic model of Desulfitobacterium metallireducens DSM 15288: 6 reactions and 6 genes.
The model file names no subsystems; reactions are grouped by the subsystem or pathway that their identifiers have in BiGG, VMH, KEGG or MetaCyc, so a group may be only a fragment of its pathway.

1. myo-Inositol:NAD+ 2-oxidoreductase, EC 1.1.1.18
   NAD + L-Inositol ⇌ NADH + H+ + 2-Inosose  (cytosol)
   Genes: DESME_RS13925
   KEGG R01183

2. dTTP:alpha-D-glucose-1-phosphate thymidylyltransferase, EC 2.7.7.24
   Glucose-1-phosphate + TTP ⇌ PPi + dTDPglucose  (cytosol)
   Genes: DESME_RS13790
   KEGG R02328

3. dTDPglucose 4,6-hydro-lyase, EC 4.2.1.46
   dTDPglucose → H2O + dTDP-4-oxo-6-deoxy-D-glucose  (cytosol)
   Genes: DESME_RS13780
   KEGG R06513

4. dTDP-4-dehydro-6-deoxy-D-glucose 3,5-epimerase, EC 5.1.3.13
   dTDP-4-oxo-6-deoxy-D-glucose ⇌ dTDP-4-oxo-L-rhamnose  (cytosol)
   Genes: DESME_RS13785
   KEGG R06514

5. dTDP-6-deoxy-L-mannose:NADP+ 4-oxidoreductase, EC 1.1.1.133
   NADP + dTDP-rhamnose ⇌ NADPH + H+ + dTDP-4-oxo-L-rhamnose  (cytosol)
   Genes: DESME_RS13735
   KEGG R02777

6. ATP:D-glucose 6-phosphotransferase, EC 2.7.1.1, 2.7.1.2
   ATP + D-Glucose ⇌ ADP + H+ + D-glucose-6-phosphate  (cytosol)
   Genes: DESME_RS06550
   KEGG R00299

Subsystem: Streptomycin biosynthesis